SRR9222239.asm1 (Gibbons-Lab/2021_microbiome_course_data): Folate biosynthesis
Organism: an organism or community that the file does not name
6 reactions and 5 genes.
The model file names no subsystems; reactions are grouped by the subsystem or pathway that their identifiers have in BiGG, VMH, KEGG or MetaCyc, so a group may be only a fragment of its pathway.

1. Dihydrofolate:NAD+ oxidoreductase (DHFOR), EC 1.5.1.3
   Folate + H+ + Nicotinamide adenine dinucleotide - reduced -> 7,8-Dihydrofolate + Nicotinamide adenine dinucleotide  (cytosol)
   Genes: k141_158_11
   KEGG R02235; MetaNetX MNXR97399

2. Dihydroneopterin aldolase (DHNPA_1)
   Dihydroneopterin -> 2 Amino 4 hydroxy 6 hydroxymethyl 7 8 dihydropteridine + Glycolaldehyde  (cytosol)
   Genes: k141_57_25 or k141_57_26
   MetaNetX MNXR138235

3. Dihydropteroate synthase (DHPS)
   2 Amino 4 hydroxy 6 hydroxymethyl 7 8 dihydropteridine + 4-Aminobenzoate -> Dihydropteroate + H2O  (cytosol)
   Genes: k141_57_28
   MetaNetX MNXR142732

4. PABB, EC 2.6.1.85
   Chorismate + Ammonium -> 4-amino-4-deoxychorismate + H2O  (cytosol)
   Genes: k141_41_1
   KEGG R05552; MetaNetX MNXR102311

5. 5,6,7,8-Tetrahydrofolate:NAD+ oxidoreductase (THFOR1), EC 1.5.1.3
   Folate + 2 H+ + 2 Nicotinamide adenine dinucleotide - reduced -> 2 Nicotinamide adenine dinucleotide + 5,6,7,8-Tetrahydrofolate  (cytosol)
   Genes: k141_158_11
   KEGG R00937; MetaNetX MNXR104809

6. 5,6,7,8-Tetrahydrofolate:NADP+ oxidoreductase (THFOR2), EC 1.5.1.3
   Folate + 2 H+ + 2 Nicotinamide adenine dinucleotide phosphate - reduced -> 2 Nicotinamide adenine dinucleotide phosphate + 5,6,7,8-Tetrahydrofolate  (cytosol)
   Genes: k141_158_11
   KEGG R00940; MetaNetX MNXR104810

Genes: k141_158_11, k141_57_25, k141_57_26, k141_57_28, k141_41_1